Pathway: Carbon metabolism - Wolbachia endosymbiont of Zygogramma bicolorata
KEGG pathway wenz01200
Organism: Wolbachia endosymbiont of Zygogramma bicolorata (Prokaryotes > Bacteria > Alphaproteobacteria > Wolbachia)
Genes are placed on KEGG's reference pathway by orthology. The organism may not use every step.
Only part of this genome's gene assignments is listed here.
Class: Pathway map

[Reactions]
* Fumarate <=> (S)-Malate. (S)-Malate <=> Fumarate + H2O (R01082, EC 4.2.1.2). Catalysed by fumarate hydratase, class II: fumC (WKH12_03990).
* Succinate <=> Succinyl-CoA. ATP + Succinate + CoA <=> ADP + Orthophosphate + Succinyl-CoA (R00405, EC 6.2.1.5). Catalysed by succinyl-CoA synthetase alpha subunit: sucD (WKH12_05990); succinyl-CoA synthetase beta subunit: sucC (WKH12_05995).
* Pyruvate => Phosphoenolpyruvate. ATP + Pyruvate + Orthophosphate <=> AMP + Phosphoenolpyruvate + Diphosphate (R00206, EC 2.7.9.1). Catalysed by pyruvate, orthophosphate dikinase: ppdK (WKH12_05420).
* Glycine => Ammonia. Glycine + Tetrahydrofolate + NAD+ <=> 5,10-Methylenetetrahydrofolate + Ammonia + CO2 + NADH + H+ (R01221, EC 1.4.1.27). Catalysed by dihydrolipoyl dehydrogenase: lpdA (WKH12_01220), lpdA (WKH12_01560).
* 10-Formyltetrahydrofolate => 5,10-Methenyltetrahydrofolate. 5,10-Methenyltetrahydrofolate + H2O <=> 10-Formyltetrahydrofolate + H+ (R01655, EC 3.5.4.9). Catalysed by methylenetetrahydrofolate dehydrogenase (NADP+) / methenyltetrahydrofolate cyclohydrolase: folD (WKH12_03855).
* 5,10-Methenyltetrahydrofolate => 5,10-Methylenetetrahydrofolate. 5,10-Methylenetetrahydrofolate + NADP+ <=> 5,10-Methenyltetrahydrofolate + NADPH (R01220, EC 1.5.1.5). Catalysed by methylenetetrahydrofolate dehydrogenase (NADP+) / methenyltetrahydrofolate cyclohydrolase: folD.
* Dihydrolipoylprotein => Lipoylprotein. Dihydrolipoylprotein + NAD+ <=> Lipoylprotein + NADH + H+ (R03815, EC 1.8.1.4). Catalysed by dihydrolipoyl dehydrogenase: lpdA.
* Pyruvate => Acetyl-CoA. Pyruvate + CoA + NAD+ <=> Acetyl-CoA + CO2 + NADH + H+ (R00209, EC 1.2.1.104). Catalysed by dihydrolipoyl dehydrogenase: lpdA.
* 2-Oxoglutarate => Succinyl-CoA. 2-Oxoglutarate + CoA + NAD+ <=> Succinyl-CoA + CO2 + NADH + H+ (R08549, EC 1.2.1.105). Catalysed by dihydrolipoyl dehydrogenase: lpdA; 2-oxoglutarate dehydrogenase E2 component (dihydrolipoamide succinyltransferase): odhB (WKH12_00565).
